One subsystem of 1341.5 (emmamglass/ProbioticsAndWomensHealth), a genome-scale metabolic model of Streptococcus ratti: 8 reactions and 12 genes.
The model file names no subsystems; reactions are grouped by the subsystem or pathway that their identifiers have in BiGG, VMH, KEGG or MetaCyc, so a group may be only a fragment of its pathway.
Identifiers like srat:FY406_07495 are KEGG genes, often of other species, which seem to stand in for this genome's matching genes.

reaction | equation | compartment | EC | gene rule | PMID
Phosphatidylglycerol:Membrane-Derived-Oligosaccharide-D-Glucose Glycerophosphotransferase | Phosphatidylglycerol + Diglucosyl-diacylglycerol <-> Glycerophosphoglycoglycerolipid + 1,2-Diacyl-sn-glycerol | cytosol | 2.7.8.20 | srat:FY406_07495 or orn:DV701_17895 or lre:Lreu_1839 | -
Acyl-Coa:1,2-Diacyl-Sn-Glycerol O-Acyltransferase | Triglyceride + CoA <-> Acyl-CoA + 1,2-Diacyl-sn-glycerol | cytosol | 2.3.1.20 | euz:DVS28_a1954 | -
UDPglucose:1,2-diacylglycerol 3-D-glucosyltransferase | UDP-glucose + 1,2-Diacyl-sn-glycerol <-> Glcbeta1->3acyl2Gro + UDP | cytosol | 2.4.1.157, 2.4.1.336 | pma:Pro_1819 | -
ATP:1,2-diacylglycerol 3-phosphotransferase | ATP + 1,2-Diacyl-sn-glycerol <-> ADP + H+ + 1,2-diacyl-sn-glycerol 3-phosphate | cytosol | 2.7.1.107 | vpi:BW732_08015 or apr:Apre_0330 or srat:FY406_00180 | -
Digalactosyl-diacylglycerol galactohydrolase | 2,3-Di-O-acyl-1-O-(6-O-alpha-D-galactosyl-beta-D-galactosyl)-D- glycerol + H2O <-> MGDG + alpha-D-Galactose | cytosol | 3.2.1.22 | srat:FY406_01260 | -
Glycerol:Nad+ 2-Oxidoreductase | Glycerol + NAD <-> Glycerone + NADH + H+ | cytosol | 1.1.1.6 | srat:FY406_03920 | -
Sn-Glycerol-3-Phosphate Phosphohydrolase | Glycerol-3-phosphate + H2O -> Glycerol + Phosphate | cytosol | 3.1.3.21 | cry:B7495_05920 | -
ATP:glycerol 3-phosphotransferase | ATP + Glycerol <-> ADP + H+ + Glycerol-3-phosphate | cytosol | 2.7.1.30 | srat:FY406_04490 | -

Subsystem: Glycerolipid metabolism